Parafilimonas (asaldivar93/cobra): Reactions with no subsystem (part 5 of 6)
Organism: an organism or community that the file does not name
1178 reactions and 2664 genes.

764. _RXN_19343_Paas
   2 ATP + 2 [corrinoid adenosyltranferase]-cob(I)inamide -> 2 5'-deoxy-5'-adenosylcobinamide + 2 a + 2 Inorganic triphosphate  (cytosol)
   Genes: G-10061 or G-11346

765. _R346_RXN_Paas
   5'-deoxy-5'-adenosylcobinamide + H2O -> (2R)-(-)-2-hydroxypropylamine + Adenosyl-cobyric acid  (cytosol)
   Genes: G-11339 or G-11342

766. _63110_RXN_Paas
   (2R)-(-)-2-hydroxypropylamine + Adenosyl-cobyric acid + ATP -> PROTON cy + ADP + Phosphate + 5'-deoxy-5'-adenosylcobinamide  (cytosol)

767. _PREPHENATEDEHYDRAT_RXN_Paas
   PROTON cy + Prephenate -> 2-oxo-3-phenylpropanoate + H2O + CO2  (cytosol)
   Genes: G-287 or G-14927 or EG10707

768. _231180_RXN_Paas
   Acetyl-CoA + Malonyl-[acyl-carrier protein] + PROTON cy <-> an acetoacetyl-[acp] + CoA + CO2  (cytosol)
   Genes: G-8322 or G185E-6762 or G-15300 or EG10277

769. _RXN_9514_Paas
   an acetoacetyl-[acp] + NADPH + PROTON cy <-> (R)-3-Hydroxybutanoyl-[acyl-carrier protein] + NADP+  (cytosol)
   Genes: AT1G24360 or G185E-6762 or HS03575 or HS07256 or EG11318

770. _4_2_1_58_RXN_Paas
   (R)-3-Hydroxybutanoyl-[acyl-carrier protein] <-> H2O + trans-but-2-enoyl-[acp]  (cytosol)
   Genes: G185E-6762 or G66-33210 or EG11284

771. _RXN_9657_Paas
   trans-but-2-enoyl-[acp] + NADH + PROTON cy <-> Butyryl-ACP (n-C4:0ACP) + NAD+  (cytosol)
   Genes: G-10792 or G185E-6762 or G-15301 or G-15302 or EG11528

772. _111264_RXN_Paas
   L-Idonate + NAD+ <-> 5-Dehydro-D-gluconate + NADH + PROTON cy  (cytosol)
   Genes: G7893

773. _GLUCONATE_5_DEHYDROGENASE_RXN_Paas
   5-Dehydro-D-gluconate + NADH + PROTON cy <-> D-Gluconate + NAD+  (cytosol)
   Genes: G7892

774. _GLUCONOKIN_RXN_Paas
   ATP + D-Gluconate -> PROTON cy + 6-Phospho-D-gluconate + ADP  (cytosol)
   Genes: HS14230 or EG12629 or EG12152

775. _PGLUCONDEHYDRAT_RXN_Paas
   6-Phospho-D-gluconate -> 2-Dehydro-3-deoxy-D-gluconate 6-phosphate + H2O  (cytosol)
   Genes: EG10257

776. _RXN_9952_Paas
   6-Phospho-D-gluconate + NADP+ -> D-Ribulose 5-phosphate + CO2 + NADPH  (cytosol)
   Genes: G-5301 or HS06949 or EG10411

777. _ASPDECARBOX_RXN_Paas
   PROTON cy + 1-deoxy-1-(N6-lysino)-D-fructose -> Beta-Alanine + CO2  (cytosol)
   Genes: G-9457 or EG11747

778. _SAMDECARB_RXN_Paas
   (S)-S-adenosyl-L-methionine + PROTON cy -> CO2 + S-Adenosylmethioninamine  (cytosol)
   Genes: G-8991 or HS04667 or YOL052C or EG10962

779. _SPERMIDINESYN_RXN_Paas
   Putrescine + S-Adenosylmethioninamine <-> PROTON cy + Spermidine + 5-Methylthioadenosine  (cytosol)
   Genes: G-275 or HS04027 or YPR069C or EG10963

780. _RXN0_5217_Paas
   1,5-Diaminopentane + S-Adenosylmethioninamine <-> PROTON cy + N-3-aminopropyl-1,5-diaminopentane + 5-Methylthioadenosine  (cytosol)
   Genes: EG10963

781. _ORNDECARBOX_RXN_Paas
   PROTON cy + Ornithine -> CO2 + Putrescine  (cytosol)
   Genes: G-19 or HS03935 or G-11436 or G-11437 or G-11438 or YKL184W or EG10964 or EG10961

782. _RXN0_3901_Paas
   Putrescine + L-Glutamate + ATP <-> PROTON cy + N(5)-(4-aminobutyl)-L-glutamine + ADP + Phosphate  (cytosol)
   Genes: G6644

783. _RXN0_3921_Paas
   N(5)-(4-aminobutyl)-L-glutamine + H2O + O2 -> Gamma-glutamyl-gamma-butyraldehyde + Hydrogen peroxide + Ammonia  (cytosol)
   Genes: EG11822

784. _RXN0_3922_Paas
   Gamma-glutamyl-gamma-butyraldehyde + NAD+ + H2O -> Gamma-glutamyl-gamma aminobutyric acid + NADH + 2 PROTON cy  (cytosol)
   Genes: EG10036

785. _RXN0_3942_Paas
   Gamma-glutamyl-gamma aminobutyric acid + H2O -> L-Glutamate + 4-Aminobutanoate  (cytosol)
   Genes: G6645

786. _GABATRANSAM_RXN_Paas
   4-Aminobutanoate + 2-Oxoglutarate <-> Succinic semialdehyde + L-Glutamate  (cytosol)
   Genes: G-8992 or HS02477 or YGR019W or G-11472 or G6646 or EG10361

787. _GLUTAMINESYN_RXN_Paas
   Ammonia + L-Glutamate + ATP -> PROTON cy + L-Glutamine + ADP + Phosphate  (cytosol)
   Genes: AT5G37600 or AT1G66200 or AT3G17820 or AT5G16570 or AT5G35630 or YPR035W or HS06066 or G-10006 or G-10248 or SYNPCC7942_2156 or SYNPCC7942_2296 or SYNPCC7942_0169 or G-14574 or EG10383

788. _CARBPSYN_RXN_Paas
   2 ATP + L-Glutamine + Bicarbonate + H2O -> 2 ADP + Carbamoyl phosphate + L-Glutamate + 2 PROTON cy + Phosphate  (cytosol)
   Genes: EG10135 or EG10134 or YOR303W or YJR109C or YJL130C or BSU15510 or BSU15520 or HS01483 or G-297 or G-296

789. _RXN_14196_Paas
   Carbamoyl phosphate + ADP <-> Carbamate + ATP  (cytosol)
   Genes: G-44130 or G-150

790. _RXN0_5222_Paas
   Carbamate + 2 PROTON cy -> Ammonia + CO2  (cytosol)
   Genes: G-14985

791. _PABASYN_RXN_Paas
   Chorismate + L-Glutamine <-> 4-amino-4-deoxychorismate + L-Glutamate  (cytosol)
   Genes: G-58846 or G-12101 or AT2G28880 or G-12529 or EG10682 or EG10683

792. _ADCLY_RXN_Paas
   4-amino-4-deoxychorismate -> PROTON cy + 4-Aminobenzoate + Pyruvate  (cytosol)
   Genes: G-6741 or AT5G57850 or G-27137 or G-27138 or EG11493

793. _N_CARBAMOYLPUTRESCINE_AMIDASE_RXN_Paas
   2 PROTON cy + N-Carbamoylputrescine + H2O -> Putrescine + CO2 + Ammonia  (cytosol)
   Genes: G-1261 or G-37 or G-15133

794. _PUTTRANSAM_RXN_Paas
   Putrescine + 2-Oxoglutarate -> 4-Aminobutanal + L-Glutamate  (cytosol)
   Genes: G7596

795. _AMINOBUTDEHYDROG_RXN_Paas
   4-Aminobutanal + NAD+ + H2O -> 4-Aminobutanoate + NADH + 2 PROTON cy  (cytosol)
   Genes: G-5 or AT3G48170 or HS06992 or EG10036 or G6755

796. _ARGDECARBOX_RXN_Paas
   PROTON cy + L-Arginine -> CO2 + Agmatine  (cytosol)
   Genes: G-273 or G-7 or G-11428 or G-11429 or G-11430 or G-11431 or G-11432 or G-14582 or G-15131 or HS06971 or EG11501 or EG10959

797. _AGMATINE_DEIMINASE_RXN_Paas
   H2O + Agmatine -> Ammonia + N-Carbamoylputrescine  (cytosol)
   Genes: G-1821 or G-29 or G-15132

798. _AGMATIN_RXN_Paas
   H2O + Agmatine -> Urea + Putrescine  (cytosol)
   Genes: G-274 or HS04051 or EG10960

799. _PRPPSYN_RXN_Paas
   D-Ribose 5-phosphate + ATP <-> PROTON cy + 5-Phospho-alpha-D-ribose 1-diphosphate + AMP  (cytosol)
   Genes: G-157 or HS07410 or HS02317 or HS11931 or EG10774

800. _35427_RXN_Paas
   1-{4-[(6S,6aR,7R)-3-amino-6,7-dimethyl-1-oxo-1,2,5,6,6a,7-hexahydro-8H-imidazo[1,5-f]pteridin-10-ium-8-yl]phenyl}-1-deoxy-5-O-(5-O-{[(1S)-1,3-dicarboxypropoxy](hydroxy)phosphoryl}-alpha-D-ribofuranosyl)-D-ribitol + H2O <-> PROTON cy + 5-Formyl-5,6,7,8-tetrahydromethanopterin  (cytosol)
   Genes: G-353 or G-3061

801. _RXN_2884_Paas
   5-Formyl-5,6,7,8-tetrahydromethanopterin + H2O -> PROTON cy + Formate + 5,6,7,8-tetrahydromethanopterin  (cytosol)
   Genes: G-3103 or G-3102 or G-3101 or G-3104

802. _1212_RXN_Paas
   Formate + NAD+ -> CO2 + NADH  (cytosol)
   Genes: G-3266 or G-3262 or G-3261 or G-14998 or G-55053 or G-55054 or AT5G14780

803. _PYRIMSYN1_RXN_Paas
   (S)-S-adenosyl-L-methionine + 5-Aminoimidazole ribonucleotide <-> 4-Amino-2-methyl-5-phosphomethylpyrimidine + 5'-Deoxyadenosine + L-Methionine + Formate + Carbon monoxide + 3 PROTON cy  (cytosol)
   Genes: AT2G29630 or G-11356 or BSU08790 or EG11585

804. _PYRIMSYN3_RXN_Paas
   4-Amino-2-methyl-5-phosphomethylpyrimidine + ATP <-> 2-Methyl-4-amino-5-hydroxymethylpyrimidine diphosphate + ADP  (cytosol)
   Genes: AT1G22940 or BSU11710 or G3O-33466 or G3O-34143 or G7135

805. _RXN_12611_Paas
   (2R,5Z)-4-methyl-5-[2-(phosphonatooxy)ethylidene]-2,5-dihydro-1,3-thiazole-2-carboxylate + 2-Methyl-4-amino-5-hydroxymethylpyrimidine diphosphate + 2 PROTON cy <-> Thiamin monophosphate + CO2 + Diphosphate  (cytosol)
   Genes: EG11586

806. _THI_P_KIN_RXN_Paas
   Thiamin monophosphate + ATP -> Thiamine diphosphate + ADP  (cytosol)
   Genes: BSU05900 or G6234

807. _RXN_15732_Paas
   2 Fe4S4(+) + 6-hydroxymethyl dihydropterin + A(H2) + 2 1-{4-[(6S,6aR,7R)-3-amino-6,7-dimethyl-1-oxo-1,2,5,6,6a,7-hexahydroimidazo[1,5-f]pteridin-8(9H)-yl]phenyl}-1-deoxy-5-O-(5-O-{[(1S)-1,3-dicarboxypropoxy](hydroxy)phosphoryl}-alpha-D-ribofuranosyl)-D-ribitol + 2 (S)-S-adenosyl-L-methionine <-> 2 Fe4S4(2+) + A + 2 5'-Deoxyadenosine + 2 7,8-dihydromethanopterin + 2 2-amino-6-[1-hydroxyethyl]-7-methyl-7,8-dihydropterin + 2 L-Methionine  (cytosol)
   Genes: G-34504

808. _ADENYLYLSULFATE_REDUCTASE_RXN_Paas
   AMP + A + 2 PROTON cy + Sulfite -> Adenosine 5'-phosphosulfate + A(H2)  (cytosol)
   Genes: G-9570 or G-9569 or G-9574 or G-9573 or G-9598 or G-9597 or G-12363 or G-12364 or G-12365

809. _SULFATE_ADENYLYLTRANSFERASE_ADP_RXN_Paas
   Adenosine 5'-phosphosulfate + Phosphate -> Sulfate + PROTON cy + ADP  (cytosol)
   Genes: G-9571 or AT4G16566

810. _HOMOSERDEHYDROG_RXN_Paas
   L-Aspartate 4-semialdehyde + NADH + PROTON cy <-> L-Homoserine + NAD+  (cytosol)
   Genes: EG10590 or EG10998

811. _HOMOSERINE_O_ACETYLTRANSFERASE_RXN_Paas
   L-Homoserine + Acetyl-CoA <-> O Acetyl L homoserine + CoA  (cytosol)
   Genes: YNL277W or G-7084 or G-7144 or G-15490

812. _ACETYLHOMOSER_CYS_RXN_Paas
   O Acetyl L homoserine + Hydrogen sulfide -> PROTON cy + L-Homocysteine + Acetate  (cytosol)
   Genes: YLR303W or G-7085 or G18NG-10215

813. _HOMOCYSMET_RXN_Paas
   5 Methyltetrahydropteroyltri L glutamate + L-Homocysteine -> Tetrahydropteroyltri L glutamate + L-Methionine  (cytosol)
   Genes: YER091C or G-7121 or AT5G17920 or AT3G03780 or G-9131 or G18NG-10711 or G-11130 or EG10584

814. _RXN_16165_Paas
   formylmethionine tRNA + L-Methionine + ATP <-> L-methionyl-tRNAfmet + Diphosphate + AMP  (cytosol)
   Genes: EG10586

815. _METHIONINE__TRNA_LIGASE_RXN_Paas
   TRNA(Met) + L-Methionine + ATP <-> L-Methionyl-tRNA (Met) + Diphosphate + AMP  (cytosol)
   Genes: EG10586

816. _S_ADENMETSYN_RXN_Paas
   ATP + L-Methionine + H2O <-> (S)-S-adenosyl-L-methionine + Phosphate + Diphosphate  (cytosol)
   Genes: YLR180W or YDR502C or AT1G02500 or G-6542 or G-9126 or G-10634 or G-11129 or HP0197 or HS07715 or HS09847 or HS00531 or EG10589

817. _HEMN_RXN_Paas
   Coproporphyrinogen III + 2 (S)-S-adenosyl-L-methionine -> 2 CO2 + 2 5'-Deoxyadenosine + 2 L-Methionine + Protoporphyrinogen IX  (cytosol)
   Genes: G-44425 or EG11836

818. _RXN0_6550_Paas
   5'-Deoxyadenosine + H2O -> 5'-deoxyribose + Adenine  (cytosol)
   Genes: G-80672 or EG11090

819. _RXN_21317_Paas
   ATP + 5'-deoxyribose <-> ADP + 5-Deoxy-alpha-D-ribose-1-phosphate + PROTON cy  (cytosol)
   Genes: G-80671

820. _RXN_21315_Paas
   5-Deoxy-alpha-D-ribose-1-phosphate <-> 5-deoxyribulose 1-phosphate  (cytosol)
   Genes: G-80670 or G-15512

821. _GLUTAMATE_DEHYDROGENASE_NADP__RXN_Paas
   NADH + 2-Oxoglutarate + Ammonia + PROTON cy -> NAD+ + H2O + L-Glutamate  (cytosol)
   Genes: G-205 or HS07548 or HS00018 or G-11934

822. _CTPSYN_RXN_Paas
   ATP + UTP + L-Glutamine + H2O <-> 2 PROTON cy + ADP + Phosphate + CTP + L-Glutamate  (cytosol)
   Genes: EG10810 or BSU37150 or HS00585 or HS10382

823. _RXN_12195_Paas
   H2O + CTP -> PROTON cy + Phosphate + CDP  (cytosol)
   Genes: HS06064 or G-15527

824. _CDPREDUCT_RXN_Paas
   CDP + Reduced thioredoxin -> DCDP + Oxidized thioredoxin + H2O  (cytosol)
   Genes: G-12120 or G-12124 or G-12125 or HS10398 or HS09541 or AT3G23580 or AT2G21790 or YER070W or YGR180C or YJL026W or EG10661 or EG10660

825. _1848_RXN_Paas
   3'-Phosphoadenylyl sulfate + Reduced thioredoxin <-> Adenosine 3',5'-bisphosphate + Oxidized thioredoxin + 2 PROTON cy + Sulfite  (cytosol)
   Genes: YPR167C or EG10189

826. _325_BISPHOSPHATE_NUCLEOTIDASE_RXN_Paas
   Adenosine 3',5'-bisphosphate + H2O -> Phosphate + AMP  (cytosol)
   Genes: EG10043

827. _THIOREDOXIN_REDUCT_NADPH_RXN_Paas
   Oxidized thioredoxin + NADPH + PROTON cy -> Reduced thioredoxin + NADP+  (cytosol)
   Genes: G-195 or G-11627 or EG11032

828. _UDPREDUCT_RXN_Paas
   UDP + Reduced thioredoxin -> DUDP + Oxidized thioredoxin + H2O  (cytosol)
   Genes: HS10398 or HS09541 or AT3G23580 or AT2G21790 or YER070W or YGR180C or YJL026W or EG10661 or EG10660

829. _ADPREDUCT_RXN_Paas
   ADP + Reduced thioredoxin -> DADP + Oxidized thioredoxin + H2O  (cytosol)
   Genes: HS10398 or HS09541 or AT3G23580 or AT2G21790 or YER070W or YGR180C or YJL026W or EG10661 or EG10660

830. _RXN0_747_Paas
   ADP + Reduced-NrdH-Proteins <-> DADP + Oxidized-NrdH-Proteins + H2O  (cytosol)
   Genes: G-10550 or G-10551 or EG12381 or EG20257

831. _RXN0_748_Paas
   GDP + Reduced-NrdH-Proteins <-> DGDP + Oxidized-NrdH-Proteins + H2O  (cytosol)
   Genes: G-10550 or G-10551 or EG12381 or EG20257

832. _GDPREDUCT_RXN_Paas
   GDP + Reduced thioredoxin -> DGDP + Oxidized thioredoxin + H2O  (cytosol)
   Genes: HS10398 or HS09541 or AT3G23580 or AT2G21790 or YER070W or YGR180C or YJL026W or EG10661 or EG10660

833. _41177_RXN_Paas
   (3E)-2-oxohex-3-enedioic acid + PROTON cy -> (2Z)-2-hydroxypenta-2,4-dienoic acid + CO2  (cytosol)
   Genes: G-9773 or G-10165 or G-11252 or G-11545 or G-11246

834. _2_OXOPENT_4_ENOATE_HYDRATASE_RXN_Paas
   (2Z)-2-hydroxypenta-2,4-dienoic acid + H2O -> (4S)-4-hydroxy-2-ketopentanoate  (cytosol)
   Genes: G-2483 or G-519 or G-8867 or G-11247 or G-15004 or M013

835. _AMINO_CARBOXYMUCONATE_SEMIALDEHYDE_RXN_Paas
   (E,E)-2-amino-3-(3-oxoprop-1-enyl)but-2-enedioate + PROTON cy -> (2Z,4E)-2-amino-6-oxohexa-2,4-dienoate + CO2  (cytosol)
   Genes: G-10162 or HS14455 or G-12005

836. _12132_RXN_Paas
   (2Z,4E)-2-amino-6-oxohexa-2,4-dienoate + NAD+ + H2O -> 2-Aminomuconate + NADH + 2 PROTON cy  (cytosol)
   Genes: G-10140 or G-10163 or G-11250 or G-10158 or HS04229

837. _35995_RXN_Paas
   H2O + 2-Aminomuconate -> (3E)-2-oxohex-3-enedioic acid + Ammonia  (cytosol)
   Genes: G-10164 or G-11251

838. _CYTIDEAM2_RXN_Paas
   PROTON cy + H2O + Cytidine -> Uridine + Ammonia  (cytosol)
   Genes: AT2G19570 or HS08334 or YLR245C or BSU25300 or EG10137

839. _URIDINE_NUCLEOSIDASE_RXN_Paas
   Uridine + H2O -> D-Ribose + Uracil  (cytosol)
   Genes: AT2G36310 or YDR400W or EG11082 or EG12030 or G6358

840. _RIBOKIN_RXN_Paas
   ATP + D-Ribose <-> D-Ribose 5-phosphate + ADP + PROTON cy  (cytosol)
   Genes: AT1G17160 or EG10818

841. _PHOSPHORIBOKINASE_RXN_Paas
   D-Ribose 5-phosphate + ATP <-> ADP + 1,5-di-O-phosphonato-alpha-D-ribofuranose + PROTON cy  (cytosol)

842. _RXN_15217_Paas
   PROTON cy + 2-GDP-(2S,3S,6R)-3-hydroxy-5-amino-6-methyl-3,6-dihydro-2H-pyran <-> 2-GDP-(2S,3S,6R)-3-hydroxy-5-imino-6-methyloxane  (cytosol)

843. _RXN_15218_Paas
   2-GDP-(2S,3S,6R)-3-hydroxy-5-imino-6-methyloxane + H2O <-> ACAXSHCRYZSKNE-FFJBUIDMSA-L + Ammonia  (cytosol)

844. _RXN_8955_Paas
   ACAXSHCRYZSKNE-FFJBUIDMSA-L + NADH + PROTON cy <-> GDP-beta-L-colitose + NAD+  (cytosol)
   Genes: G-10353

845. _FCLREDUCT_RXN_Paas
   GDP-4-dehydro-beta-L-fucose + NADPH + PROTON cy <-> GDP-beta-L-fucose + NADP+  (cytosol)
   Genes: AT1G73250 or EG11788

846. _RXN_13585_Paas
   (2S,3S,4R,5R,6R)-5-acetamido-6-({[({[(2R,3S,4R,5R)-5-(2,4-dioxo-3,4-dihydropyrimidin-1(2H)-yl)-3,4-dihydroxytetrahydrofuran-2-yl]methoxy}phosphinato)oxy]phosphinato}oxy)-3,4-dihydroxytetrahydro-2H-pyran-2-carboxylate + NAD+ <-> FQYJGWJSECSVLP-AZKAKUJRSA-K + NADH + PROTON cy  (cytosol)
   Genes: G-15293

847. _RXN_13596_Paas
   FQYJGWJSECSVLP-AZKAKUJRSA-K + L-Glutamate -> (2S,3S,4R,5R,6R)-5-(acetylamino)-4-ammonio-6-({[({[(2R,3S,4R,5R)-5-(2,4-dioxo-3,4-dihydropyrimidin-1(2H)-yl)-3,4-dihydroxytetrahydrofuran-2-yl]methoxy}phosphinato)oxy]phosphinato}oxy)-3-hydroxytetrahydro-2H-pyran-2-carboxylate + 2-Oxoglutarate  (cytosol)
   Genes: G-15294

848. _RXN_13589_Paas
   (2S,3S,4R,5R,6R)-5-(acetylamino)-4-ammonio-6-({[({[(2R,3S,4R,5R)-5-(2,4-dioxo-3,4-dihydropyrimidin-1(2H)-yl)-3,4-dihydroxytetrahydrofuran-2-yl]methoxy}phosphinato)oxy]phosphinato}oxy)-3-hydroxytetrahydro-2H-pyran-2-carboxylate + Acetyl-CoA <-> GZLIMKLKXDFTJR-LTMKHLKMSA-N + CoA + PROTON cy  (cytosol)
   Genes: G-15295

849. _51323_RXN_Paas
   GZLIMKLKXDFTJR-LTMKHLKMSA-N <-> GZLIMKLKXDFTJR-ZVWGYSLJSA-N  (cytosol)
   Genes: G-15296

850. _RXN_14769_Paas
   UDP-2-acetamido-2,6-dideoxy-alpha-D-xylo-hex-4-ulose + NADH + PROTON cy <-> CPD-15648 + NAD+  (cytosol)
   Genes: G-17661

851. _RXN_14767_Paas
   UDP-2-acetamido-2,6-dideoxy-alpha-D-xylo-hex-4-ulose + NADH + PROTON cy <-> CPD-15647 + NAD+  (cytosol)
   Genes: G-17660 or G-27203

852. _RXN_14763_Paas
   UDP-2-acetamido-2,6-dideoxy-beta-L-lyxo-hex-4-ulose + NADH + PROTON cy <-> CPD-15645 + NAD+  (cytosol)
   Genes: G-17663

853. _RXN_14764_Paas
   CPD-15645 <-> CPD-15646  (cytosol)
   Genes: G-17662

854. _RXN_14760_Paas
   UDP-2-acetamido-2,6-dideoxy-beta-L-lyxo-hex-4-ulose + NADH + PROTON cy <-> INJACODUUNZJCO-GOGQOHCTSA-L + NAD+  (cytosol)
   Genes: G-17656

855. _RXN_14761_Paas
   INJACODUUNZJCO-GOGQOHCTSA-L <-> INJACODUUNZJCO-NAGKVERXSA-L  (cytosol)
   Genes: G-17657

856. _ADDALT_RXN_Paas
   PROTON cy + H2O + Deoxyadenosine -> Ammonia + Deoxyinosine  (cytosol)
   Genes: HS02191 or EG10030

857. _GLUC1PURIDYLTRANS_RXN_Paas
   1-O-phosphono-alpha-D-glucopyranose + UTP + PROTON cy <-> UDPglucose + Diphosphate  (cytosol)
   Genes: G-146 or AT3G03250 or BSU35670 or G-8664 or HS10006 or MGI:2183447 or AT5G52560 or YKL035W or G-12068 or AT2G35020 or G-43855 or G-44003 or G-44701 or EG11319

858. _UDPGLUCEPIM_RXN_Paas
   HSCJRCZFDFQWRP-ABVWGUQPSA-L <-> UDPglucose  (cytosol)
   Genes: G-4662 or AT1G12780 or BSU38860 or HS04117 or G-43852 or G-43853 or G185E-7913 or EG10362

859. _GALACTURIDYLYLTRANS_RXN_Paas
   UDPglucose + Alpha-D-Galactose 1-phosphate <-> HSCJRCZFDFQWRP-ABVWGUQPSA-L + 1-O-phosphono-alpha-D-glucopyranose  (cytosol)
   Genes: G-12067 or HS06274 or EG10366

860. _GLUCOSE_1_PHOSPHAT_RXN_Paas
   H2O + 1-O-phosphono-alpha-D-glucopyranose -> Phosphate + D-Glucose  (cytosol)
   Genes: EG10033 or EG11850

861. _GLUCOKIN_RXN_Paas
   D-Glucose + ATP -> D-Glucose 6-phosphate + ADP + PROTON cy  (cytosol)
   Genes: G-4481 or G-4581 or HS02935 or YCL040W or G-14845 or G-4621 or HS08136 or HS08399 or HS08548 or G-9868 or AT2G19860 or AT4G29130 or EG12957

862. _LYSDECARBOX_RXN_Paas
   L-Lysine + PROTON cy -> 1,5-Diaminopentane + CO2  (cytosol)
   Genes: G-9554 or SCO2782 or G-11637 or G-11647 or G6094 or EG10131

863. _RXN_2841_Paas
   Mma + 2 Oxidized-Amicyanins + H2O <-> Ammonia + Formaldehyde + 2 PROTON cy + 2 Reduced amicyanin  (cytosol)
   Genes: G-2962 or G-2961 or G-2966 or G-2965 or G-2968 or G-2967 or G-2970 or G-2969

864. _RXN_2882_Paas
   Formaldehyde + 5,6,7,8-tetrahydromethanopterin -> 1-{4-[(6S,6aR,7R)-3-amino-6,7-dimethyl-1-oxo-1,2,5,6,6a,7-hexahydroimidazo[1,5-f]pteridin-8(9H)-yl]phenyl}-1-deoxy-5-O-(5-O-{[(1S)-1,3-dicarboxypropoxy](hydroxy)phosphoryl}-alpha-D-ribofuranosyl)-D-ribitol + H2O  (cytosol)
   Genes: G-3041

865. _RXN_2883_Paas
   1-{4-[(6S,6aR,7R)-3-amino-6,7-dimethyl-1-oxo-1,2,5,6,6a,7-hexahydroimidazo[1,5-f]pteridin-8(9H)-yl]phenyl}-1-deoxy-5-O-(5-O-{[(1S)-1,3-dicarboxypropoxy](hydroxy)phosphoryl}-alpha-D-ribofuranosyl)-D-ribitol + NAD+ <-> 1-{4-[(6S,6aR,7R)-3-amino-6,7-dimethyl-1-oxo-1,2,5,6,6a,7-hexahydro-8H-imidazo[1,5-f]pteridin-10-ium-8-yl]phenyl}-1-deoxy-5-O-(5-O-{[(1S)-1,3-dicarboxypropoxy](hydroxy)phosphoryl}-alpha-D-ribofuranosyl)-D-ribitol + NADH  (cytosol)
   Genes: G-3001 or G-3082 or G-3105

866. _FORMALDEHYDE_DEHYDROGENASE_RXN_Paas
   Formaldehyde + NAD+ + H2O -> Formate + NADH + 2 PROTON cy  (cytosol)
   Genes: G-3161 or G18NG-12413

867. _ASNSYNA_RXN_Paas
   ATP + 1-deoxy-1-(N6-lysino)-D-fructose + Ammonia <-> Diphosphate + AMP + L-Asparagine + PROTON cy  (cytosol)
   Genes: EG10092 or EG10091

868. _ASPARAGINE__TRNA_LIGASE_RXN_Paas
   TRNA(Asn) + L-Asparagine + ATP <-> L-Asparaginyl-tRNA(Asn) + Diphosphate + AMP  (cytosol)
   Genes: G-10743 or EG10094

869. _UGD_RXN_Paas
   UDPglucose + 2 NAD+ + H2O <-> 2 NADH + 3 PROTON cy + UDP-D-glucuronate  (cytosol)
   Genes: G-8608 or MGI:1306785 or G-17652 or G-44002 or BSU35580 or G7091

870. _RXN_8632_Paas
   Acetol + NADH + PROTON cy <-> (S)-Propane-1,2-diol + NAD+  (cytosol)
   Genes: HS01502 or EG11904

871. _PROPANEDIOL_DEHYDRATASE_RXN_Paas
   (S)-Propane-1,2-diol -> Propanal + H2O  (cytosol)
   Genes: G-80415 or STM2040 or STM2041 or STM2042

872. _RXN_12736_Paas
   Propanal + CoA + NAD+ -> Propanoyl-CoA + NADH + PROTON cy  (cytosol)
   Genes: G-14733 or G-14749 or G185E-7812 or STM2051

873. _RXN0_4281_Paas
   PROTON cy + Methylglyoxal + NADPH <-> Acetol + NADP+  (cytosol)
   Genes: HS01502 or AT1G54870 or AT3G04000 or AT2G24190 or AT2G37770 or AT2G37760 or EG11648 or G7564 or G7558 or G7565 or G6967

874. _XYLULOKIN_RXN_Paas
   D-Xylulose + ATP <-> PROTON cy + D-Xylulose 5-phosphate + ADP  (cytosol)
   Genes: G-9444 or G-9446 or G-9448 or G-10036 or G-10081 or EG11075

875. _PYRAMKIN_RXN_Paas
   ATP + Pyridoxamine <-> PROTON cy + ADP + Pyridoxamine 5'-phosphate  (cytosol)
   Genes: G3O-10 or HS08466 or G7259

876. _ADENYLYLSULFKIN_RXN_Paas
   Adenosine 5'-phosphosulfate + ATP <-> PROTON cy + 3'-Phosphoadenylyl sulfate + ADP  (cytosol)
   Genes: YKL001C or AT2G14750 or AT4G39940 or HS07544 or HS06566 or EG10185

877. _SULFATE_ADENYLYLTRANS_RXN_Paas
   PROTON cy + Sulfate + ATP -> Adenosine 5'-phosphosulfate + Diphosphate  (cytosol)
   Genes: YJR010W or AT3G22890 or AT4G14680 or AT5G43780 or AT1G19920 or G-9568 or G-9596 or G-12367 or G-12420 or G-12421 or HS07544 or HS06566 or G-18001 or G-18002 or EG10194 or EG10186

878. _PHOSPHASERDECARB_RXN_Paas
   Phosphatidylserine + PROTON cy <-> L-1-PHOSPHATIDYL-ETHANOLAMINE + CO2  (cytosol)
   Genes: HS01985 or AT5G57190 or AT4G25970 or AT4G16700 or EG10775

879. _PHOSPHASERSYN_RXN_Paas
   CDP-diacylglycerol(2-) + L-Serine <-> CMP + Phosphatidylserine + PROTON cy  (cytosol)
   Genes: G-9858 or G-11081 or EG10781

880. _R231_RXN_Paas
   PROTON cy + 3spyr -> 2-sulfoacetaldehyde + CO2  (cytosol)
   Genes: G-1626 or G-1625 or G-12226 or G-12227 or G-12233

881. _41181_RXN_Paas
   L-Threonine O-3-phosphate + PROTON cy -> D-1-Aminopropan-2-ol O-phosphate + CO2  (cytosol)
   Genes: G-9854 or G-500 or G-80556

882. _RXN_8626_Paas
   L-Threonine + ATP <-> L-Threonine O-3-phosphate + ADP + PROTON cy  (cytosol)
   Genes: G-80557 or G-80556 or G-10070

883. _SULFITE_REDUCT_RXN_Paas
   3 NADPH + 5 PROTON cy + Sulfite <-> Hydrogen sulfide + 3 NADP+ + 3 H2O  (cytosol)
   Genes: YJR137C or YFR030W or EG10190 or EG10191

884. _ACSERLY_RXN_Paas
   O-Acetyl-L-serine + Hydrogen sulfide -> L-Cysteine + Acetate + PROTON cy  (cytosol)
   Genes: AT4G14880 or AT2G43750 or AT3G59760 or G-16008 or G-58359 or EG10193 or EG10192

885. _CYSTEINE__TRNA_LIGASE_RXN_Paas
   TRNA(Cys) + L-Cysteine + ATP <-> L-Cysteinyl-tRNA(Cys) + Diphosphate + AMP  (cytosol)
   Genes: EG10196

886. _GLUTCYSLIG_RXN_Paas
   L-Glutamate + L-Cysteine + ATP <-> Gamma-L-Glutamyl-L-cysteine + ADP + Phosphate + PROTON cy  (cytosol)
   Genes: G-7664 or G-7663 or HS00434 or HS00071 or AT4G23100 or G-14594 or G-15982 or G-63034 or EG10418

887. _GLUTATHIONE_SYN_RXN_Paas
   Glycine + Gamma-L-Glutamyl-L-cysteine + ATP <-> Reduced glutathione + ADP + Phosphate + PROTON cy  (cytosol)
   Genes: HS02174 or G-7662 or AT5G27380 or G-63035 or EG10419

888. _RXN_2961_Paas
   Formaldehyde + Reduced glutathione <-> Hydroxymethylglutathione  (cytosol)
   Genes: G-3142

889. _RXN_2962_Paas
   Hydroxymethylglutathione + NAD+ -> S-Formylglutathione + NADH + PROTON cy  (cytosol)
   Genes: G-3141 or G-3121 or YDL168W or HS10601 or EG50010

890. _S_FORMYLGLUTATHIONE_HYDROLASE_RXN_Paas
   S-Formylglutathione + H2O -> PROTON cy + Formate + Reduced glutathione  (cytosol)
   Genes: G-3143 or EG12026 or G6208

891. _GLYOXI_RXN_Paas
   Methylglyoxal + Reduced glutathione -> (R)-S-Lactoylglutathione  (cytosol)
   Genes: YML004C or G-9881 or G6891

892. _GLYOXII_RXN_Paas
   (R)-S-Lactoylglutathione + H2O -> PROTON cy + Reduced glutathione + D-Lactate  (cytosol)
   Genes: YDR272W or EG12026 or G6475 or G6099

893. _NAD_KIN_RXN_Paas
   NAD+ + ATP <-> PROTON cy + NADP+ + ADP  (cytosol)
   Genes: AT3G21070 or AT1G21640 or G3O-31684 or G3O-30162 or G3O-34081 or HS00233 or EG12192

894. _2771_RXN_Paas
   PROTON cy + NMN + ATP <-> NAD+ + Diphosphate  (cytosol)
   Genes: G-6301 or G-6302 or G-9458 or YLR328W or YGR010W or HS10701 or HS08173 or HS08953 or EG11335

895. _RXN_15741_Paas
   (1S)-1,4-anhydro-1-(4-hydroxyphenyl)-5-O-phosphonato-D-ribitol + 1-deoxy-1-(N6-lysino)-D-fructose + ATP <-> 4-(beta-D-ribofuranosyl)-N-succinylaminobenzene 5'-phosphate + ADP + Phosphate + 2 PROTON cy  (cytosol)
   Genes: G-34505

896. _RXN_15742_Paas
   4-(beta-D-ribofuranosyl)-N-succinylaminobenzene 5'-phosphate <-> (1S)-1-(4-aminophenyl)-1,4-anhydro-5-O-phosphonato-D-ribitol + Fumarate  (cytosol)
   Genes: G-34506

897. _RXN_15734_Paas
   (1S)-1-(4-aminophenyl)-1,4-anhydro-5-O-phosphonato-D-ribitol + CPD-16954 -> CPD-16955 + Diphosphate  (cytosol)
   Genes: G-11141

898. _RXN_10010_Paas
   CPD-16955 + A(H2) <-> CPD-10767 + A  (cytosol)

899. _RXN_15555_Paas
   7,8-dihydromethanopterin + A(H2) <-> 5,6,7,8-tetrahydromethanopterin + A  (cytosol)
   Genes: G-27163

900. _RXN_11103_Paas
   ATP + L-Glutamate + 5,6,7,8-tetrahydromethanopterin -> PROTON cy + Tetrahydrosarcinapterin + ADP + Phosphate  (cytosol)
   Genes: G-11705

901. _RXN_15733_Paas
   2-amino-6-[1-hydroxyethyl]-7-methyl-7,8-dihydropterin + ATP <-> CPD-16954 + AMP + PROTON cy  (cytosol)
   Genes: G-15929

902. _RXN_8124_Paas
   4-Hydroxybenzoate + 5-Phospho-alpha-D-ribose 1-diphosphate + PROTON cy <-> (1S)-1,4-anhydro-1-(4-hydroxyphenyl)-5-O-phosphonato-D-ribitol + CO2 + Diphosphate  (cytosol)
   Genes: G-11117

903. _THREOSPON_RXN_Paas
   L-2-Amino-3-oxobutanoate + PROTON cy -> Aminoacetone + CO2  (cytosol)

904. _AMACETOXID_RXN_Paas
   Aminoacetone + H2O + O2 -> Methylglyoxal + Ammonia + Hydrogen peroxide  (cytosol)
   Genes: EG13139

905. _THREODEHYD_RXN_Paas
   L-Threonine + NAD+ <-> L-2-Amino-3-oxobutanoate + NADH + PROTON cy  (cytosol)
   Genes: EG12293 or EG10993

906. _FLAVONADPREDUCT_RXN_Paas
   NADP+ + Flavodoxin (reduced) - obsolete <-> Flavodoxin (oxidized) - obsolete + NADPH + PROTON cy  (cytosol)
   Genes: SYNPCC7942_0978 or EG10628

907. _SORBDEG_PWY_Paas
   D-Sorbitol 6-phosphate + NAD+ <-> Beta-D-Fructose 6-phosphate + NADH + PROTON cy  (cytosol)
   Genes: G-134 or G-9972 or EG10971

908. _FRUCTOSE_6_PHOSPHATE_PHOSPHOKETOLASE_RXN_Paas
   Phosphate + Beta-D-Fructose 6-phosphate -> H2O + D-Erythrose 4-phosphate + Acetyl phosphate  (cytosol)
   Genes: G-9716 or G-9717 or G-9941

909. _DAHPSYN_RXN_Paas
   Phosphoenolpyruvate + D-Erythrose 4-phosphate + H2O -> 2-Dehydro-3-deoxy-D-arabino-heptonate 7-phosphate + Phosphate  (cytosol)
   Genes: G-279 or EG10078 or EG10080 or EG10079

910. _3_DEHYDROQUINATE_SYNTHASE_RXN_Paas
   2-Dehydro-3-deoxy-D-arabino-heptonate 7-phosphate -> 3-Dehydroquinate + Phosphate  (cytosol)
   Genes: EG10074 or YDR127W or G-280

911. _3_DEHYDROQUINATE_DEHYDRATASE_RXN_Paas
   3-Dehydroquinate <-> H2O + 3-Dehydroshikimate  (cytosol)
   Genes: G-281 or G-32 or G-11731 or G-11160 or YDR127W or G-11730 or G-11738 or AT3G06350 or EG10076

912. _MANNPISOM_RXN_Paas
   Beta-D-Fructose 6-phosphate <-> D-mannopyranose 6-phosphate  (cytosol)
   Genes: G-10181 or G-10182 or G-58750 or EG10566

913. _PHOSMANMUT_RXN_Paas
   D-mannopyranose 6-phosphate <-> 1-O-phosphono-alpha-D-mannopyranose  (cytosol)
   Genes: G-151 or G-10180 or AT2G45790 or G-43921 or EG10162

914. _SUCROSE_PHOSPHATE_SYNTHASE_RXN_Paas
   UDPglucose + Beta-D-Fructose 6-phosphate -> 6-O-Phosphonosucrose + UDP + PROTON cy  (cytosol)
   Genes: G-17675 or G-17674 or G-17673

915. _RXN_8506_Paas
   NAD+ + FADH2 <-> FAD + NADH + 2 PROTON cy  (cytosol)
   Genes: G-11234 or G-11526 or G-80420 or G-80421 or G-80422 or EG10334

916. _RXN0_5224_Paas
   Bicarbonate + PROTON cy <-> CO2 + H2O  (cytosol)
   Genes: G-11111 or AT3G01500 or G-43870 or G-43871 or HS05785 or TX72_RS11470 or TX72_RS09430 or TX72_RS01030 or TX72_RS11455 or TX72_RS11460 or TX72_RS11590 or TX72_RS11465 or TX72_RS01040 or TX72_RS01035 or TX72_RS07640 or TX72_RS11390 or TX72_RS10380 or TX72_RS11185 or TX72_RS08620 or TX72_RS08625 or TX72_RS08615 or EG10176 or EG12319

917. _UREIDOGLYCOLATE_HYDROLASE_RXN_Paas
   2 PROTON cy + H2O + (-)-Ureidoglycolate -> 2 Ammonia + CO2 + Glyoxylate  (cytosol)
   Genes: AT5G43600

918. _TEICHOICSYN3_RXN_Paas
   2-acetamido-4-O-(2-acetamido-2-deoxy-beta-D-mannopyranosyl)-2-deoxy-1-O-{[({[(2Z,6Z,10Z,14Z,18Z,22Z,26Z,30Z,34E,38E)-3,7,11,15,19,23,27,31,35,39,43-undecamethyltetratetraconta-2,6,10,14,18,22,26,30,34,38,42-undecaen-1-yl]oxy}phosphinato)oxy]phosphinato}-alpha-D-glucopyranose + CDPglycerol <-> PROTON cy + CPD-5802 + CMP  (cytosol)
   Genes: BSU35760 or G-44662 or G-44683

919. _TEICHOICSYN4_RXN_Paas
   CPD-5802 + CDPglycerol <-> (Gro-P)n-Gro-P-ManNAc-GlcNAc-PP-undecaprenol + CMP  (cytosol)
   Genes: BSU35720 or G-44663

920. _TEICHOICSYN5_RXN_Paas
   UDPglucose + (Gro-P)n-Gro-P-ManNAc-GlcNAc-PP-undecaprenol <-> Teichoic-P-Gro-Glc + UDP + PROTON cy  (cytosol)
   Genes: BSU35730

921. _TEICHOICSYN2_RXN_Paas
   LFTYTUAZOPRMMI-ZYQOOJPVSA-L + Undecaprenyl diphospho N-acetyl-glucosamine <-> 2-acetamido-4-O-(2-acetamido-2-deoxy-beta-D-mannopyranosyl)-2-deoxy-1-O-{[({[(2Z,6Z,10Z,14Z,18Z,22Z,26Z,30Z,34E,38E)-3,7,11,15,19,23,27,31,35,39,43-undecamethyltetratetraconta-2,6,10,14,18,22,26,30,34,38,42-undecaen-1-yl]oxy}phosphinato)oxy]phosphinato}-alpha-D-glucopyranose + UDP + PROTON cy  (cytosol)
   Genes: BSU35750 or G-44661 or G-44684

922. _RXN_9660_Paas
   Trans-Dec-2-enoyl-[acyl-carrier protein] + NADH + PROTON cy <-> Decanoyl-ACP (n-C10:0ACP) + NAD+  (cytosol)
   Genes: G-10792 or G185E-6762 or EG11528

923. _2_7_7_39_RXN_Paas
   PROTON cy + Glycerol 3-phosphate + CTP <-> CDPglycerol + Diphosphate  (cytosol)
   Genes: BSU35740 or G-44668 or G-44685

924. _SUCROSE_PHOSPHATASE_RXN_Paas
   6-O-Phosphonosucrose + H2O -> Sucrose + Phosphate  (cytosol)
   Genes: G-17676 or G-17673

925. _SUCROSE_PHOSPHORYLASE_RXN_Paas
   Sucrose + Phosphate -> Beta-D-fructose + 1-O-phosphono-alpha-D-glucopyranose  (cytosol)
   Genes: G-9706 or G-9707

926. _FRUCTOKINASE_RXN_Paas
   Beta-D-fructose + ATP -> PROTON cy + Beta-D-Fructose 6-phosphate + ADP  (cytosol)
   Genes: G-9681 or G-9695 or G-9704 or AT4G29130 or G-9868 or G-9932 or EG11288

927. _32148_RXN_Paas
   Sucrose + H2O -> Beta-D-fructose + D-Glucose  (cytosol)
   Genes: G-43901 or AT4G09510 or HS01688

928. _BM_Carbohydrates_Paas
   2e-06 GDP-D-mannose + 0.000448 Glycogen + 2.6e-05 Sucrose -> Carbohydrates  (cytosol)

929. _RXN_10011_Paas
   CPD-10767 + H2O -> CPD-10768 + Phosphate  (cytosol)

930. _RXN_10012_Paas
   CPD-10768 + 5-Phospho-alpha-D-ribose 1-diphosphate <-> CPD-10770 + Diphosphate  (cytosol)

931. _RXN_10013_Paas
   CPD-10770 + ATP <-> CPD-10771 + AMP  (cytosol)

932. _RXN_10014_Paas
   CPD-10771 + (S)-2-Hydroxyglutarate <-> 7,8-dihydromethanopterin + Diphosphate  (cytosol)

933. _RXN_12588_Paas
   Unsulfurated-Sulfur-Acceptors + L-Cysteine -> L-Alanine + S-sulfanyl-[sulfur acceptor]  (cytosol)
   Genes: G6906 or G3O-29283 or BSU29590 or HS01304 or G7325

934. _PMPOXI_RXN_Paas
   O2 + H2O + Pyridoxamine 5'-phosphate -> Ammonia + Hydrogen peroxide + Pyridoxal 5'-phosphate  (cytosol)
   Genes: G-15540 or YBR035C or HS03105 or EG11487

935. _PHOSPHOKETOLASE_RXN_Paas
   Phosphate + D-Xylulose 5-phosphate -> H2O + Glyceraldehyde 3-phosphate + Acetyl phosphate  (cytosol)
   Genes: G-9941 or G-9717 or G-9716

936. _UDP_GLUCURONATE_4_EPIMERASE_RXN_Paas
   UDP-D-glucuronate <-> UDPgalacturonate  (cytosol)
   Genes: AT2G45310 or G-17651

937. _URACIL_PRIBOSYLTRANS_RXN_Paas
   5-Phospho-alpha-D-ribose 1-diphosphate + Uracil -> Diphosphate + UMP  (cytosol)
   Genes: YHR128W or AT3G53900 or EG11332

938. _GLCNACPTRANS_RXN_Paas
   UDP-N-acetyl-D-glucosamine + (2Z,6Z,10Z,14Z,18Z,22Z,26Z,30Z,34E,38E)-3,7,11,15,19,23,27,31,35,39,43-undecamethyltetratetraconta-2,6,10,14,18,22,26,30,34,38,42-undecaen-1-yl phosphate <-> Undecaprenyl diphospho N-acetyl-glucosamine + UMP  (cytosol)
   Genes: BSU35530 or G-17611 or G-44667 or G-44679 or EG10840

939. _CDPKIN_RXN_Paas
   CDP + ATP -> CTP + ADP  (cytosol)
   Genes: HS04463 or HS00300 or AT4G09320 or YKL067W or EG10650 or EG10032

940. _BM_RNA_Paas
   4.13333e-05 ATP + 6.75257e-05 UTP + 6.78765e-05 CTP + 8.75243e-05 GTP -> RNA  (cytosol)

941. _RXN_11832_Paas
   ATP + CMP <-> ADP + CDP  (cytosol)
   Genes: G-180 or HS08663 or AT5G26667 or YKL024C or EG11265

942. _RXN_8954_Paas
   GDP-4-dehydro-6-deoxy-D-mannose + L-Glutamate -> 2-GDP-(2S,3S,6R)-3-hydroxy-5-amino-6-methyl-3,6-dihydro-2H-pyran + 2-Oxoglutarate + H2O + PROTON cy  (cytosol)
   Genes: G-10352

943. _RXN_17473_Paas
   (S)-S-adenosyl-L-methionine + 6-[(4R,5R)-2-oxo-5-(sulfanylmethyl)imidazolidin-4-yl]hexanoic acid -> Biotin + 5'-Deoxyadenosine + L-Methionine + PROTON cy  (cytosol)
   Genes: G-80657 or G-301 or AT2G43360 or EG10118

944. _BIOTINLIG_RXN_Paas
   a [biotin carboxyl-carrier protein]-L-lysine + Biotin + ATP -> Diphosphate + AMP + a [biotin carboxyl-carrier protein]-N6-biotinyl-L-lysine + PROTON cy  (cytosol)
   Genes: AT2G25710 or EG10123

945. _RXN_7101_Paas
   2 a [biotin carboxyl-carrier protein]-N6-biotinyl-L-lysine -> a [biotin carboxyl-carrier-protein dimer]-N6-biotinyl-L-lysine  (cytosol)

946. _HOMOSERKIN_RXN_Paas
   L-Homoserine + ATP -> PROTON cy + O-Phospho-L-homoserine + ADP  (cytosol)
   Genes: G-80660 or G-1361 or G-11197 or EG10999

947. _THRESYN_RXN_Paas
   O-Phospho-L-homoserine + H2O -> Phosphate + L-Threonine  (cytosol)
   Genes: G-11198 or EG11000

948. _RXN_15122_Paas
   L-Threonine -> (2Z)-2-aminobut-2-enoic acid + H2O + PROTON cy  (cytosol)
   Genes: HS05952 or HS06616 or EG10990 or EG10493

949. _RXN_15121_Paas
   (2Z)-2-aminobut-2-enoic acid -> 2-iminiobutanoate  (cytosol)
   Genes: HS05952 or HS06616 or EG10990 or EG10493 or G-44600 or G-6564 or YAL012W or EG10582 or HS04050

950. _THREONINE__TRNA_LIGASE_RXN_Paas
   TRNA(Thr) + L-Threonine + ATP <-> L-Threonyl-tRNA(Thr) + Diphosphate + AMP  (cytosol)
   Genes: EG11001

951. _PRPPAMIDOTRANS_RXN_Paas
   5-Phospho-alpha-D-ribose 1-diphosphate + L-Glutamine + H2O -> 5-Phospho-beta-D-ribosylamine + Diphosphate + L-Glutamate  (cytosol)
   Genes: YMR300C or HS05157 or EG10794

952. _NAD_SYNTH_GLN_RXN_Paas
   ATP + Deamino-NAD+ + L-Glutamine + H2O -> PROTON cy + L-Glutamate + AMP + Diphosphate + NAD+  (cytosol)
   Genes: YHR074W or HS10587 or EG10663

953. _GLUTAMINE__TRNA_LIGASE_RXN_Paas
   TRNA(Gln) + L-Glutamine + ATP <-> L-Glutaminyl-tRNA(Gln) + Diphosphate + AMP  (cytosol)
   Genes: G-10742 or EG10390

954. _ANTHRANSYN_RXN_Paas
   Chorismate + L-Glutamine -> PROTON cy + Anthranilate + L-Glutamate + Pyruvate  (cytosol)
   Genes: G-239 or G-238 or G-2664 or G-2663 or G-10719 or G-12314 or G-12315 or G-12316 or G-12317 or EG11027 or EG11028

955. _PRTRANS_RXN_Paas
   Anthranilate + 5-Phospho-alpha-D-ribose 1-diphosphate -> N-(5-Phospho-D-ribosyl)anthranilate + Diphosphate  (cytosol)
   Genes: G-239 or EG11027

956. _PRAISOM_RXN_Paas
   N-(5-Phospho-D-ribosyl)anthranilate <-> 1-(2-Carboxyphenylamino)-1-deoxy-D-ribulose 5-phosphate  (cytosol)
   Genes: G-231 or G-34499 or EG11026

957. _RXN_10724_Paas
   Anthranilate + O2 + FADH2 -> PROTON cy + 3 Hydroxyanthranilate + H2O + FAD  (cytosol)
   Genes: G-12003